One subsystem of Model Exported from COBRA Toolbox (emilpaulitz/PCM), a genome-scale metabolic model of an organism or community that the file does not name: 6 reactions and 3 genes.

1. 1D-myo-inositol-3-phosphate lyase (isomerizing), EC 5.5.1.4
   D-Glucose 6-phosphate + 0.448197 prot_standard -> 1D-myo-Inositol 3-phosphate  (chloroplast)
   Rhea 10716, 10717; KEGG R07324; MetaNetX MNXR195410

2. 1D-myo-inositol 3-phosphate phosphohydrolase, EC 3.1.3.25
   H2O, water + 1D-myo-Inositol 3-phosphate + 0.0419206 prot_Q94F00 -> Orthophosphate + 2 H+, proton + myo-Inositol  (chloroplast)
   Genes: At1g31190
   Rhea 30739, 30740; KEGG R01187; MetaNetX MNXR195409
   Note: Imported from aragem model, gpr from Uniprot

3. ATP:1D-myo-inositol 3-phosphotransferase;, EC 2.7.1.64
   Adenosine 5-triphosphate + H+, proton + myo-Inositol + 0.448197 prot_standard -> Adenosine 5-diphosphate + 1D-myo-Inositol 3-phosphate  (chloroplast)
   Rhea 21804, 21805; KEGG R07279; MetaNetX MNXR110962
   Note: Evidence and GPR from Uniprot or BRENDA

4. 1D-myo-inositol 3-phosphate phosphohydrolase, EC 3.1.3.25
   H2O, water + 1D-myo-Inositol 3-phosphate + 0.03963 prot_Q6NPM8 -> Orthophosphate + 2 H+, proton + myo-Inositol  (chloroplast)
   Genes: At4g39120
   Rhea 30739, 30740; KEGG R01187; MetaNetX MNXR195409
   Note: Imported from aragem model, gpr from Uniprot

5. D-glyceraldehyde-3-phosphate aldose-ketose-isomerase, EC 5.3.1.1
   Glyceraldehyde 3-phosphate + 0.00227585 prot_G00463 -> glycerone phosphate  (chloroplast)
   Genes: ATAre_1_2G20640
   Rhea 18585, 18586; KEGG R01015; MetaNetX MNXR146574

6. D-glyceraldehyde-3-phosphate aldose-ketose-isomerase (reversible), EC 5.3.1.1
   glycerone phosphate + 0.00710571 prot_G00463 -> Glyceraldehyde 3-phosphate  (chloroplast)
   Genes: ATAre_1_2G20640
   Rhea 18585, 18586; KEGG R01015; MetaNetX MNXR146574

Subsystem: Inositol phosphate metabolism